Porphyrin and chlorophyll metabolism in an organism or community that the file does not name
Subsystem of 700447 (SBRG/Pseudomonas_putida_GEMs), a genome-scale metabolic model of an organism or community that the file does not name. It holds 6 reactions and 7 genes.
The model file names no subsystems; reactions are grouped by the subsystem or pathway that their identifiers have in BiGG, VMH, KEGG or MetaCyc, so a group may be only a fragment of its pathway.

- ATP + Cob(I)yrinate a,c diamide + H+ => Adenosyl cobyrinate diamide + Inorganic triphosphate in the cytosol. cob I yrinic acid a c diamide adenosyltransferase (EC 2.5.1.17), encoded by PP_1672.
- S-Adenosyl-L-methionine + Precorrin 3B => S-Adenosyl-L-homocysteine + 3 H+ + Precorrin 4 in the cytosol. precorrin 3B C17 methyltransferase (EC 2.1.1.131), encoded by PP_4826 or 12633_04948.
- S-Adenosyl-L-methionine + Precorrin 4 => S-Adenosyl-L-homocysteine + H+ + Precorrin 5 in the cytosol. precorrin 4 C11 methyltransferase (EC 2.1.1.133), encoded by PP_3410.
- S-Adenosyl-L-methionine + Dihydrosirohydrochlorin => S-Adenosyl-L-homocysteine + H+ + Precorrin 3 A in the cytosol. precorrin 2 C20 methyltransferase (EC 2.1.1.130), encoded by PP_4827.
- H+ + NADPH + Precorrin 6A => NADP+ + Precorrin 6B in the cytosol. precorrin 6A reductase (EC 1.3.1.54), encoded by PP_4832.
- 2 S-Adenosyl-L-methionine + Precorrin 6B => 2 S-Adenosyl-L-homocysteine + CO2 + 2 H+ + Precorrin 8 in the cytosol. precorrin 6Y C5 15 methyltransferase decarboxylating (EC 2.1.1.132), encoded by PP_4830.